model_acidophilus_test (BioSystemsUM/biomeneco): Biosynthesis of cofactors
Organism: an organism or community that the file does not name
38 reactions.

1. Orotidine 5'-phosphate <=> UMP + CO2 (R00965_in), EC 4.1.1.23
   Orotidine 5'-phosphate <=> UMP + CO2  (inside)

2. ATP + UMP <=> ADP + UDP (R00158_in), EC 2.7.4.22, 2.7.4.14, 2.7.4.4
   ATP + UMP <=> ADP + UDP  (inside)

3. Succinyl-CoA + Glycine <=> 5-Aminolevulinate + CoA + CO2 (R00830_in), EC 2.3.1.37
   Glycine + Succinyl-CoA <=> 5-Aminolevulinate + CO2 + CoA  (inside)

4. 2 ATP + L-Glutamine + HCO3- + H2O <=> 2 ADP + Orthophosphate + L-Glutamate + Carbamoyl phosphate (R00575_in), EC 6.3.5.5
   H2O + 2 ATP + HCO3- + L-Glutamine <=> L-Glutamate + Carbamoyl phosphate + 2 ADP + Orthophosphate  (inside)

5. ATP + L-Glutamate + L-Cysteine <=> ADP + Orthophosphate + gamma-L-Glutamyl-L-cysteine (R00894_in), EC 6.3.2.2
   L-Glutamate + ATP + L-Cysteine <=> ADP + gamma-L-Glutamyl-L-cysteine + Orthophosphate  (inside)

6. ATP + gamma-L-Glutamyl-L-cysteine + Glycine <=> ADP + Orthophosphate + Glutathione (R00497_in), EC 6.3.2.3
   Glycine + ATP + gamma-L-Glutamyl-L-cysteine <=> ADP + Orthophosphate + Glutathione  (inside)

7. ATP + UTP + L-Glutamine + H2O <=> ADP + Orthophosphate + CTP + L-Glutamate (R00573_in), EC 6.3.4.2
   H2O + UTP + ATP + L-Glutamine <=> L-Glutamate + ADP + Orthophosphate + CTP  (inside)

8. L-Valine + 2-Oxoglutarate <=> 3-Methyl-2-oxobutanoic acid + L-Glutamate (R01214_in), EC 2.6.1.42, 2.6.1.6
   2-Oxoglutarate + L-Valine <=> L-Glutamate + 3-Methyl-2-oxobutanoic acid  (inside)

9. 5,10-Methylenetetrahydrofolate + 3-Methyl-2-oxobutanoic acid + H2O <=> Tetrahydrofolate + 2-Dehydropantoate (R01226_in), EC 2.1.2.11
   H2O + 3-Methyl-2-oxobutanoic acid + 5,10-Methylenetetrahydrofolate <=> 2-Dehydropantoate + Tetrahydrofolate  (inside)

10. 5,10-Methylenetetrahydrofolate + Glycine + H2O <=> Tetrahydrofolate + L-Serine (R00945_in), EC 2.1.2.1
   Glycine + H2O + 5,10-Methylenetetrahydrofolate <=> L-Serine + Tetrahydrofolate  (inside)

11. (R)-Pantoate + NADP+ <=> 2-Dehydropantoate + NADPH + H+ (R02472_in), EC 1.1.1.169
   (R)-Pantoate + NADP+ <=> H+ + NADPH + 2-Dehydropantoate  (inside)

12. ATP + CDP <=> ADP + CTP (R00570_in), EC 2.7.4.6
   ATP + CDP <=> ADP + CTP  (inside)

13. CTP + D-4'-Phosphopantothenate + L-Cysteine <=> CMP + Diphosphate + (R)-4'-Phosphopantothenoyl-L-cysteine (R04231_in), EC 6.3.2.5
   D-4'-Phosphopantothenate + L-Cysteine + CTP <=> Diphosphate + CMP + (R)-4'-Phosphopantothenoyl-L-cysteine  (inside)

14. (R)-4'-Phosphopantothenoyl-L-cysteine <=> Pantetheine 4'-phosphate + CO2 (R03269_in), EC 4.1.1.36
   (R)-4'-Phosphopantothenoyl-L-cysteine <=> Pantetheine 4'-phosphate + CO2  (inside)

15. ATP + Pantetheine 4'-phosphate <=> Diphosphate + Dephospho-CoA (R03035_in), EC 2.7.7.3
   Pantetheine 4'-phosphate + ATP <=> Diphosphate + Dephospho-CoA  (inside)

16. ATP + Dephospho-CoA <=> ADP + CoA (R00130_in), EC 2.7.1.24
   ATP + Dephospho-CoA <=> ADP + CoA  (inside)

17. ATP + D-4'-Phosphopantothenate + L-Cysteine <=> AMP + Diphosphate + (R)-4'-Phosphopantothenoyl-L-cysteine (R04230_in), EC 6.3.2.51
   ATP + D-4'-Phosphopantothenate + L-Cysteine <=> Diphosphate + AMP + (R)-4'-Phosphopantothenoyl-L-cysteine  (inside)

18. ATP + UTP + Ammonia <=> ADP + Orthophosphate + CTP (R00571_in), EC 6.3.4.2
   UTP + Ammonia + ATP <=> ADP + Orthophosphate + CTP  (inside)

19. Carbamoyl phosphate + L-Aspartate <=> Orthophosphate + N-Carbamoyl-L-aspartate (R01397_in), EC 2.1.3.2
   L-Aspartate + Carbamoyl phosphate <=> N-Carbamoyl-L-aspartate + Orthophosphate  (inside)

20. (S)-Dihydroorotate + H2O <=> N-Carbamoyl-L-aspartate (R01993_in), EC 3.5.2.3
   (S)-Dihydroorotate + H2O <=> N-Carbamoyl-L-aspartate  (inside)

21. GTP + IMP + L-Aspartate <=> GDP + Orthophosphate + N6-(1,2-Dicarboxyethyl)-AMP (R01135_in), EC 6.3.4.4
   L-Aspartate + GTP + IMP <=> N6-(1,2-Dicarboxyethyl)-AMP + GDP + Orthophosphate  (inside)

22. N6-(1,2-Dicarboxyethyl)-AMP <=> Fumarate + AMP (R01083_in), EC 4.3.2.2
   N6-(1,2-Dicarboxyethyl)-AMP <=> AMP + Fumarate  (inside)

23. (S)-Dihydroorotate + Fumarate <=> Orotate + Succinate (R01867_in), EC 1.3.98.1
   (S)-Dihydroorotate + Fumarate <=> Orotate + Succinate  (inside)

24. Orotidine 5'-phosphate + Diphosphate <=> Orotate + 5-Phospho-alpha-D-ribose 1-diphosphate (R01870_in), EC 2.4.2.10
   Diphosphate + Orotidine 5'-phosphate <=> Orotate + 5-Phospho-alpha-D-ribose 1-diphosphate  (inside)

25. (S)-Dihydroorotate + NAD+ <=> Orotate + H+ + NADH (R01869_in), EC 1.3.1.14
   (S)-Dihydroorotate + NAD+ <=> H+ + Orotate + NADH  (inside)

26. L-Aspartate <=> beta-Alanine + CO2 (R00489_in), EC 4.1.1.15, 4.1.1.11
   L-Aspartate <=> beta-Alanine + CO2  (inside)

27. ATP + (R)-4-Phosphopantoate + beta-Alanine <=> AMP + Diphosphate + D-4'-Phosphopantothenate (R09379_in), EC 6.3.2.36
   ATP + (R)-4-Phosphopantoate + beta-Alanine <=> Diphosphate + AMP + D-4'-Phosphopantothenate  (inside)

28. ATP + Pantothenate <=> ADP + D-4'-Phosphopantothenate (R03018_in), EC 2.7.1.33
   Pantothenate + ATP <=> ADP + D-4'-Phosphopantothenate  (inside)

29. 3-Aminopropanal + NAD+ + H2O <=> beta-Alanine + NADH + H+ (R00904_in), EC 1.2.1.19, 1.2.1.5, 1.2.1.3
   H2O + 3-Aminopropanal + NAD+ <=> H+ + beta-Alanine + NADH  (inside)

30. ATP + (R)-Pantoate + beta-Alanine <=> AMP + Diphosphate + Pantothenate (R02473_in), EC 6.3.2.1
   ATP + (R)-Pantoate + beta-Alanine <=> Diphosphate + AMP + Pantothenate  (inside)

31. L-Formylkynurenine + H2O <=> Formate + L-Kynurenine (R01959_in), EC 3.5.1.9
   H2O + L-Formylkynurenine <=> Formate + L-Kynurenine  (inside)

32. (2R)-3-Sulfolactate + NAD+ <=> 3-Sulfopyruvate + NADH + H+ (R07136_in), EC 1.1.1.37, 1.1.1.337
   (2R)-3-Sulfolactate + NAD+ <=> H+ + NADH + 3-Sulfopyruvate  (inside)

33. Spermine + Oxygen + H2O <=> Spermidine + 3-Aminopropanal + Hydrogen peroxide (R09076_in), EC 1.5.3.17, 1.5.3.16
   H2O + Oxygen + Spermine <=> 3-Aminopropanal + Hydrogen peroxide + Spermidine  (inside)

34. ATP + (R)-Pantoate <=> ADP + (R)-4-Phosphopantoate (R09378_in), EC 2.7.1.169
   ATP + (R)-Pantoate <=> ADP + (R)-4-Phosphopantoate  (inside)

35. Orthophosphate + Diphosphate + S-Adenosyl-L-methionine <=> ATP + L-Methionine + H2O (R00177_in), EC 2.5.1.6
   Diphosphate + S-Adenosyl-L-methionine + Orthophosphate <=> H2O + L-Methionine + ATP  (inside)

36. Acetyl-CoA + H2O + 2-Oxoglutarate <=> (R)-2-Hydroxybutane-1,2,4-tricarboxylate + CoA (R00271_in), EC 2.3.3.14
   H2O + 2-Oxoglutarate + Acetyl-CoA <=> (R)-2-Hydroxybutane-1,2,4-tricarboxylate + CoA  (inside)

37. ATP + UDP <=> ADP + UTP (R00156_in), EC 2.7.4.6
   ATP + UDP <=> UTP + ADP  (inside)

38. UTP + D-Glucose 1-phosphate <=> Diphosphate + UDP-glucose (R00289_in), EC 2.7.7.64, 2.7.7.9
   D-Glucose 1-phosphate + UTP <=> Diphosphate + UDP-glucose  (inside)